1520808.0 (lanl/friendlyNets): Reactions with no subsystem (part 2 of 2)
Organism: Butyrivibrio sp. INlla14
235 reactions and 189 genes.

- H2O + 1,6-anhydrous-N-Acetylmuramyl-tetrapeptide <=> L-alanine-D-glutamate-meso-2,6-diaminoheptanedioate-D-alanine + 1,6-anhydrous-N-Acetylmuramate in the cytosol. anhydrous-N-Acetylmuramyl-tetrapeptide amidase, encoded by SCY03064.1.
- H2O + N-Acetyl-D-glucosamine(anhydrous)N-Acetylmuramyl-tetrapeptide <=> L-alanine-D-glutamate-meso-2,6-diaminoheptanedioate-D-alanine + N-Acetyl-D-glucosamine(anhydrous)N-Acetylmuramic acid in the cytosol. N-Acetyl-D-glucosamine(anhydrous)N-Acetylmuramyl-tetrapeptide amidase, encoded by SCY03064.1.
- N-Acetyl-D-glucosamine(anhydrous)N-Acetylmuramyl-tripeptide + H2O <=> L-alanine-D-glutamate-meso-2,6-diaminoheptanedioate + N-Acetyl-D-glucosamine(anhydrous)N-Acetylmuramic acid in the cytosol. N-Acetyl-D-glucosamine(anhydrous)N-Acetylmuramyl-tripeptide amidase, encoded by SCY03064.1.
- 1,6-anhydrous-N-Acetylmuramyl-tripeptide + H2O <=> 1,6-anhydrous-N-Acetylmuramate + L-alanine-D-glutamate-meso-2,6-diaminoheptanedioate in the cytosol. anhydrous-N-Acetylmuramyl-tripeptide amidase, encoded by SCY03064.1.
- L-Lactate + Ubiquinone-8 => Ubiquinol-8 + Pyruvate in the cytosol. lactate oxidation (EC 1.1.2.3), encoded by SCY56025.1.
- UTP + Pyruvate => UDP + Phosphoenolpyruvate + H+ in the cytosol. UTP:pyruvate 2-O-phosphotransferase (EC 2.7.1.40), encoded by SCY68585.1.
- Reducedferredoxin + CO2 + Acetyl-CoA + H+ <=> Oxidizedferredoxin + CoA + Pyruvate in the cytosol. pyruvate ferredoxin oxidoreductase (EC 1.2.7.1), encoded by SCY49151.1.
- Pyruvate + CTP => Phosphoenolpyruvate + H+ + CDP in the cytosol. CTP:pyruvate 2-O-phosphotransferase (EC 2.7.1.40), encoded by SCY68585.1.
- H2O + ATP + CO2 + Pyruvate => ADP + Phosphate + Oxaloacetate + 2 H+ in the cytosol. pyruvate carboxylase, no gene assigned.
- Indolepyruvate + CoA + Oxidizedferredoxin <=> S-2-(Indol-3-yl)acetyl-CoA + CO2 + Reducedferredoxin in the cytosol. 3-(indol-3-yl)pyruvate:ferredoxin oxidoreductase (decarboxylating,CoA-indole-acetylating) (EC 1.2.7.8), encoded by SCY70752.1 or SCY70768.1.
- 4-methyl-3-oxo-pentanoyl-ACP + NADPH + H+ <=> 4-methyl-3-hydroxy-pentanoyl-ACP + NADP in the cytosol. 4-methyl-3-oxo-pentanoyl-ACP:NADP+ oxidoreductase (EC 1.1.1.0), encoded by SCX97022.1 or SCY05791.1.
- 10-methyl-3-oxo-undecanoyl-ACP + NADPH + H+ <=> 10-methyl-3-hydroxy-undecanoyl-ACP + NADP in the cytosol. 10-methyl-3-oxo-undecanoyl-ACP:NADP+ oxidoreductase (EC 1.1.1.0), encoded by SCX97022.1 or SCY05791.1.
- 5-methyl-3-oxo-hexanoyl-ACP + NADPH + H+ <=> 5-methyl-3-hydroxy-hexanoyl-ACP + NADP in the cytosol. 5-methyl-3-oxo-hexanoyl-ACP:NADP+ oxidoreductase (EC 1.1.1.0), encoded by SCX97022.1 or SCY05791.1.
- Undecaprenyl-diphospho-N-acetylmuramoyl-(N-acetylglucosamine)-L-alanyl-D-glutamyl-L-lysyl-D-alanyl-D-alanine + ATP + NH3 => Undecaprenyl-diphospho-N-acetylmuramoyl-(N-acetylglucosamine)-L-alanyl-D-glutaminyl-L-lysyl-D-alanyl-D-alanine + ADP + Phosphate + H+ in the cytosol. Undecaprenyl-diphospho-N-acetylmuramoyl-(N-acetylglucosamine)- (EC 6.3.1.2), encoded by SCY36198.1.
- H+ + dATP + GMP <=> GDP + dADP in the cytosol. guanylate kinase (GMP:dATP), encoded by SCY31417.1.
- Diisohexadecanoylphosphatidylserine + 2 H+ => Diisohexadecanoylphosphatidylethanolamine + CO2 in the cytosol. isohexadecanoyl-phosphatidylserine decarboxylase (EC 4.1.1.65), encoded by SCX90768.1.
- => RNA transcription in the cytosol. RNA transcription, encoded by (SCY65196.1 or SCY65179.1) and SCX91112.1 and SCX81674.1 and (SCY54271.1 or SCY66520.1) and SCY56474.1 and (SCY65196.1 or SCY65179.1) and SCY52007.1.
- two linked disacharide pentapeptide and tetrapeptide murein units (uncrosslinked, middle of chain) + H2O <=> D-Alanine + two linked disacharide tetrapeptide murein units (uncrosslinked, middle of chain) in the cytosol. murein D,D-carboxypeptidase (murein5p4p) (periplasm) (EC 3.4.16.4), encoded by SCY67781.1 or SCX90210.1 or SCY66682.1 or SCY13829.1 or SCY30321.1.
- UDP-N-acetylmuramoyl-L-alanyl-D-gamma-glutamyl-meso-2,6-diaminopimelate-D-alanine + H2O <=> UDP-N-acetylmuramoyl-L-alanyl-D-gamma-glutamyl-meso-2-6-diaminopimelate + D-Alanine in the cytosol. UDP-N-acetylmuramoyl-L-alanyl-D-gamma-glutamyl-meso-2,6-diaminopimelate-D-alanine L,D-carboxypeptidase, encoded by SCY71735.1 or SCX90494.1 or SCY54105.1.
- two disacharide linked murein units, pentapeptide crosslinked tetrapeptide (A2pm->D-ala) (middle of chain) + H2O <=> D-Alanine + two disacharide linked murein units, tetrapeptide corsslinked tetrapeptide (A2pm->D-ala) (middle of chain) in the cytosol. murein D,D-carboxypeptidase (murein5px4p) (periplasm) (EC 3.4.16.4), encoded by SCY67781.1 or SCX90210.1 or SCY66682.1 or SCY13829.1 or SCY30321.1.
- 45 ATP + 45 D-Alanine + Prenol-45n teichoic acid => 45 PPi + 45 AMP + 90 H+ + Prenol-45n teichoic acid-alanine substituted in the cytosol. D-alanine-poly(phosphoribitol) ligase (EC 6.1.1.13), no gene assigned.
- 24 ATP + 24 D-Alanine + Stearoyllipoteichoic acid (n=24), linked, unsubstituted => 24 PPi + 24 AMP + 48 H+ + Stearoyllipoteichoic acid (n=24), linked, D-alanine substituted in the cytosol. stearoyl-lipoteichoic acid synthesis (n=24), unlinked, D-alanine substituted, no gene assigned.
- two disacharide linked murein units, tetrapeptide corsslinked tetrapeptide (A2pm->D-ala) (middle of chain) + H2O <=> two linked disacharide tetrapeptide murein units (uncrosslinked, middle of chain) in the cytosol. murein D,D-endopeptidase (murein4px4p) (periplasm), encoded by SCY67781.1 or SCX90210.1 or SCY66682.1 or SCY13829.1 or SCY30321.1.
- (R)-3-hydroxy-cis-vacc-11-enoyl-[acyl-carrier protein] <=> trans-3-cis-11-vacceoyl-[acyl-carrier protein] + H2O in the cytosol. 3-hydroxyacyl-[acyl-carrier-protein] dehydratase (n-C18:1) (EC 4.2.1.61), encoded by SCY31680.1.
- 1,2-didodecanoyl-sn-glycerol 3-phosphate + CTP => CDP-1,2-didodecanoylglycerol + PPi + H+ in the cytosol. CDP-diacylglycerol synthetase (n-C12:0) (EC 2.7.7.41), encoded by SCY55051.1.
- 7-methyl-3-oxo-octanoyl-ACP + NADPH + H+ <=> NADP + 7-methyl-3-hydroxy-octanoyl-ACP in the cytosol. 7-methyl-3-oxo-octanoyl-ACP:NADP+ oxidoreductase (EC 1.1.1.0), encoded by SCX97022.1 or SCY05791.1.
- 7-methyl-3-hydroxy-octanoyl-ACP <=> 7-methyl-trans-oct-2-enoyl-ACP + H2O in the cytosol. 7-methyl-3-hydroxy-octanoyl-ACP hydro-lyase (EC 4.2.1.0), encoded by SCY31680.1.
- Ala-Leu + H2O => L-Alanine + L-Leucine in the cytosol. aminopeptidase (EC 3.4.13.18), encoded by SCY56578.1 or SCY59939.1.
- phosphatidylserine didodecanoyl + 2 H+ => phosphatidylethanolamine didodecanoyl + CO2 in the cytosol. Phosphatidylserine decarboxylase (n-C12:0) (EC 4.1.1.65), encoded by SCX90768.1.
- Myristoyllipoteichoic acid (n=24), linked, unsubstituted + 24 UDP-glucose <=> Myristoyllipoteichoic acid (n=24), linked, glucose substituted + 24 UDP in the cytosol. myristoyl-lipoteichoic acid synthesis (n=24), linked, glucose substituted (EC 2.4.1.52), encoded by SCY42686.1.
- fa12 + ATP + CoA => fa12coa + PPi + AMP in the cytosol. FACOAL170(anteiso) (EC 6.2.1.3), encoded by SCY69079.1 or SCY70778.1.
- => Protein biosynthesis in the cytosol. Protein biosynthesis, encoded by (SCY08987.1 and SCY13359.1 and SCY59925.1 and SCY49902.1 and SCY44668.1 and SCY65150.1 and SCY56858.1 and SCY67638.1 and SCY56628.1 and SCY56657.1 and SCY58187.1 and SCY72838.1 and SCY56694.1 and SCY41801.1 and SCY65062.1 and SCY56514.1 and SCY56365.1 and SCY27797.1 and SCY56793.1 and SCX81745.1 and SCY41826.1 and SCY56839.1 and SCY56922.1 and SCY56384.1 and SCY56901.1 and SCY69713.1 and SCX80880.1 and SCY44185.1 and SCY56730.1 and SCX91126.1 and SCY49201.1 and SCY32005.1 and SCY56874.1 and SCY56707.1 and SCX88684.1 and SCY56615.1 and SCX81190.1 and SCY56886.1 and SCY46476.1 and SCY36843.1 and SCY61358.1 and SCY56809.1 and SCY09231.1 and SCY08642.1 and SCY56756.1 and SCX81459.1 and SCY36919.1 and SCY56667.1 and SCY59544.1 and SCY56682.1 and SCY49931.1 and SCY65221.1 and SCY20233.1 and SCY51844.1 and SCY56644.1 and SCY56461.1 and SCY56486.1 and SCY66936.1 and SCY44826.1 and SCY67243.1 and SCY65214.1 and SCY20216.1 and SCY56502.1 and SCY56828.1 and SCX90906.1 and SCY56772.1 and SCY67593.1 and SCY56722.1) or SCY05087.1 or SCY65163.1 or SCX89826.1 or SCY36898.1.
- 14-methyl-3-oxo-pentadecanoyl-ACP + NADPH + H+ <=> 14-methyl-3-hydroxy-pentadecanoyl-ACP + NADP in the cytosol. 14-methyl-3-oxo-pentadecanoyl-ACP:NADP+ oxidoreductase (EC 1.1.1.0), encoded by SCX97022.1 or SCY05791.1.
- Dianteisopentadecanoylphosphatidylserine + 2 H+ => Dianteisopentadecanoylphosphatidylethanolamine + CO2 in the cytosol. anteisopentadecanoyl-phosphatidylserine decarboxylase (EC 4.1.1.65), encoded by SCX90768.1.
- ATP + Phosphate <=> ADP + PPi in the cytosol. polyphosphate kinase (EC 2.7.4.1), encoded by SCX85685.1.
- GDP-L-rhamnose + NADP <=> GDP-4-oxo-L-rhamnose + NADPH + H+ in the cytosol. dTDP-6-deoxy-L-mannose:NADP+ 4-oxidoreductase (EC 1.1.1.133), encoded by SCY24914.1.
- 6-methyl-3-oxo-octanoyl-ACP + NADPH + H+ <=> NADP + 6-methyl-3-hydroxy-octanoyl-ACP in the cytosol. 6-methyl-3-oxo-octanoyl-ACP:NADP+ oxidoreductase (EC 1.1.1.0), encoded by SCX97022.1 or SCY05791.1.
- 6-methyl-3-hydroxy-octanoyl-ACP <=> 6-methyl-trans-oct-2-enoyl-ACP + H2O in the cytosol. 6-methyl-3-hydroxy-octanoyl-ACP hydro-lyase (EC 4.2.1.0), encoded by SCY31680.1.
- phosphatidylserine dihexadec-9-enoyl + 2 H+ => phosphatidylethanolamine dihexadec-9enoyl + CO2 in the cytosol. Phosphatidylserine decarboxylase (n-C16:1) (EC 4.1.1.65), encoded by SCX90768.1.
- 1,2-dihexadec-9-enoyl-sn-glycerol 3-phosphate + CTP => CDP-1,2-dihexadec-9-enoylglycerol + PPi + H+ in the cytosol. CDP-diacylglycerol synthetase (n-C16:1) (EC 2.7.7.41), encoded by SCY55051.1.
- 1,2-dianteisopentadecanoyl-sn-glycerol 3-phosphate + CTP => PPi + H+ + CDP-1,2-dianteisopentadecanoylglycerol in the cytosol. anteisopentadecanoyl-phosphatidate cytidylyltransferase (EC 2.7.7.41), encoded by SCY55051.1.
- 12-methyl-3-oxo-tetra-decanoyl-ACP + NADPH + H+ <=> NADP + 12-methyl-3-hydroxy-tetra-decanoyl-ACP in the cytosol. 12-methyl-3-oxo-tetra-decanoyl-ACP:NADP+ oxidoreductase (EC 1.1.1.0), encoded by SCX97022.1 or SCY05791.1.
- 12-methyl-3-hydroxy-tetra-decanoyl-ACP <=> 12-methyl-trans-tetra-dec-2-enoyl-ACP + H2O in the cytosol. 12-methyl-3-hydroxy-tetra-decanoyl-ACP hydro-lyase (EC 4.2.1.0), encoded by SCY31680.1.
- 2-Acyl-sn-glycero-3-phosphoglycerol tetradec-7-enoyl + H2O => H+ + Glycerophosphoglycerol + tetradecenoate in the cytosol. Lysophospholipase L2 (2-acylglycerophosphoglycerol, n-C14:1) (EC 3.1.1.5), encoded by SCY59910.1 or SCX89102.1.
- 14-methyl-3-oxo-hexa-decanoyl-ACP + NADPH + H+ <=> 14-methyl-3-hydroxy-hexa-decanoyl-ACP + NADP in the cytosol. 14-methyl-3-oxo-hexa-decanoyl-ACP:NADP+ oxidoreductase (EC 1.1.1.0), encoded by SCX97022.1 or SCY05791.1.
- 1-Deoxy-D-xylulose + ATP => ADP + H+ + 1-deoxy-D-xylulose5-phosphate in the cytosol. 1-Deoxy-D-xylulose kinase (EC 2.7.1.-), encoded by SCY28152.1.
- H2O + 1,3-Bisphospho-D-glycerate => Phosphate + H+ + 3-Phosphoglycerate in the cytosol. 3-Phospho-D-glyceroyl phosphate phosphohydrolase (EC 3.6.1.7), encoded by SCY65792.1 or SCY22952.1.
- 11-methyl-3-oxo-dodecanoyl-ACP + NADPH + H+ <=> 11-methyl-3-hydroxy-dodecanoyl-ACP + NADP in the cytosol. 11-methyl-3-oxo-dodecanoyl-ACP:NADP+ oxidoreductase (EC 1.1.1.0), encoded by SCX97022.1 or SCY05791.1.
- Diisopentadecanoylphosphatidylserine + 2 H+ => Diisopentadecanoylphosphatidylethanolamine + CO2 in the cytosol. isopentadecanoyl-phosphatidylserine decarboxylase (EC 4.1.1.65), encoded by SCX90768.1.
- 15-methyl-3-oxo-hexa-decanoyl-ACP + NADPH + H+ <=> 15-methyl-3-hydroxy-hexa-decanoyl-ACP + NADP in the cytosol. 15-methyl-3-oxo-hexa-decanoyl-ACP:NADP+ oxidoreductase (EC 1.1.1.0), encoded by SCX97022.1 or SCY05791.1.
- D-Fructose + ATP => ADP + H+ + D-fructose-6-phosphate in the cytosol. ATP:D-fructose 6-phosphotransferase (EC 2.7.1.1, 2.7.1.4), encoded by SCY20593.1 or SCX82156.1.
- D-mannose-6-phosphate <=> D-fructose-6-phosphate in the cytosol. D-mannose-6-phosphate aldose-ketose-isomerase (EC 5.3.1.8), encoded by SCX98122.1.
- D-glucose-6-phosphate <=> D-fructose-6-phosphate in the cytosol. D-glucose-6-phosphate aldose-ketose-isomerase (EC 5.3.1.9), encoded by SCX91921.1.
- Octadecenoyl-ACP + H+ + 1-octadec-11-enoyl-sn-glycerol 3-phosphate => 1,2-dioctadec-11-enoyl-sn-glycerol 3-phosphate + ACP in the cytosol. 1-octadec-7-enoyl-sn-glycerol 3-phosphate O-acyltransferase (n-C18:1) (EC 2.3.1.51), encoded by SCY40372.1 or SCY59684.1.
- CTP + 1,2-dioctadec-11-enoyl-sn-glycerol 3-phosphate => PPi + H+ + CDP-1,2-dioctadec-11-enoylglycerol in the cytosol. CDP-diacylglycerol synthetase (n-C18:1) (EC 2.7.7.41), encoded by SCY55051.1.
- 1,2-dianteisoheptadecanoyl-sn-glycerol 3-phosphate + CTP => CDP-1,2-dianteisoheptadecanoylglycerol + PPi + H+ in the cytosol. anteisoheptadecanoyl-phosphatidate cytidylyltransferase (EC 2.7.7.41), encoded by SCY55051.1.
- R-3-Hydroxyoctadecanoyl-acyl-carrierprotein- <=> trans-octadec-2-enoyl-[acyl-carrier protein] + H2O in the cytosol. 3-hydroxyacyl-[acyl-carrier-protein] dehydratase (n-C18:0) (EC 4.2.1.61), encoded by SCY31680.1.
- 45 UDP-N-acetyl-D-galactosamine + 45 UDPglucuronate <=> teichuronic acid (GlcA + GalNac, 45 repeating unit) + 45 UDP + 45 UMP in the cytosol. teichuronic acid (n=45), unlinked, GalNAc-GlcA repeated, encoded by SCY25082.1.
- phosphatidylserine dihexadecanoyl + 2 H+ => phosphatidylethanolamine dihexadecanoyl + CO2 in the cytosol. Phosphatidylserine decarboxylase (n-C16:0) (EC 4.1.1.65), encoded by SCX90768.1.
- hexadecanoyl-acp + Malonyl-acyl-carrierprotein- => CO2 + ACP + 3-Oxooctodecanoyl-ACP in the cytosol. 3-Oxooctodecanoyl-ACP:malonyl-[acyl-carrier-protein] C-acyltransferase (decarboxylating) (EC 2.3.1.0), encoded by SCY31752.1.
- 3-Oxooctodecanoyl-ACP + NADPH + H+ <=> 3-Hydroxyoctodecanoyl-ACP + NADP in the cytosol. 3-Hydroxyoctodecanoyl-ACP:NADP+ oxidoreductase (EC 1.1.1.0), encoded by SCY31764.1 or SCX97022.1 or SCY05791.1.
- 3-Hydroxyoctodecanoyl-ACP <=> trans-Octodec-2-enoyl-ACP + H2O in the cytosol. trans-Octodec-2-enoyl-ACP hydro-lyase (EC 4.2.1.0), encoded by SCY31680.1.
- Menaquinone 8 + L-Lactate => Menaquinol 8 + Pyruvate in the cytosol. L-Lactate dehydrogenase (menaquinone) (EC 1.1.2.3), encoded by SCY56025.1.
- 9-methyl-3-oxo-decanoyl-ACP + NADPH + H+ <=> 9-methyl-3-hydroxy-decanoyl-ACP + NADP in the cytosol. 9-methyl-3-oxo-decanoyl-ACP:NADP+ oxidoreductase (EC 1.1.1.0), encoded by SCX97022.1 or SCY05791.1.
- 9-methyl-3-hydroxy-decanoyl-ACP <=> 9-methyl-trans-dec-2-enoyl-ACP + H2O in the cytosol. 9-methyl-3-hydroxy-decanoyl-ACP hydro-lyase (EC 4.2.1.0), encoded by SCY31680.1.
- 2-Acyl-sn-glycero-3-phosphoethanolamine tetradec-7-enoyl + H2O => H+ + Glycerophosphoethanolamine + tetradecenoate in the cytosol. Lysophospholipase L2 (2-acylglycerophosphoethanolamine, n-C14:1) (EC 3.1.1.5), encoded by SCY59910.1 or SCX89102.1.
- Diisotetradecanoylphosphatidylserine + 2 H+ => Diisotetradecanoylphosphatidylethanolamine + CO2 in the cytosol. isotetradecanoyl-phosphatidylserine decarboxylase (EC 4.1.1.65), encoded by SCX90768.1.
- fa1 + ATP + CoA => fa1coa + PPi + AMP in the cytosol. FACOAL140(ISO) (EC 6.2.1.3), encoded by SCY69079.1 or SCY70778.1.
- Isotetradecanoyllipoteichoic acid (n=24), linked, unsubstituted + 24 UDP-glucose <=> Isotetradecanoyllipoteichoic acid (n=24), linked, glucose substituted + 24 UDP in the cytosol. isotetradecanoyl-lipoteichoic acid synthesis (n=24), linked, glucose substituted (EC 2.4.1.52), encoded by SCY42686.1.
- 1,2-dihexadecanoyl-sn-glycerol 3-phosphate + CTP => PPi + H+ + CDP-1,2-dihexadecanoylglycerol in the cytosol. CDP-diacylglycerol synthetase (n-C16:0) (EC 2.7.7.41), encoded by SCY55051.1.
- Isopentenyldiphosphate + pendp => PPi + H+ + all-trans-Hexaprenyl diphosphate in the cytosol. PPTT (EC 2.5.1.-, 2.5.1.33), encoded by SCY08545.1.
- Isopentenyldiphosphate + all-trans-Hexaprenyl diphosphate => all-trans-Heptaprenyl diphosphate + PPi + H+ in the cytosol. trans-hexaprenyltranstransferase (EC 2.5.1.-, 2.5.1.30), encoded by SCY08545.1.
- Isopentenyldiphosphate + all-trans-Heptaprenyl diphosphate => Farnesylfarnesylgeraniol + PPi + H+ in the cytosol. rxn12008 (EC 2.5.1.-), no gene assigned.
- fa11 + ATP + CoA => fa11coa + PPi + AMP in the cytosol. FACOAL170(ISO) (EC 6.2.1.3), encoded by SCY69079.1 or SCY70778.1.
- Dianteisoheptadecanoylphosphatidylserine + 2 H+ => Dianteisoheptadecanoylphosphatidylethanolamine + CO2 in the cytosol. anteisoheptadecanoyl-phosphatidylserine decarboxylase (EC 4.1.1.65), encoded by SCX90768.1.
- H2O + H+ + L-2-Lysophosphatidylethanolamine => Glycerophosphoethanolamine + ocdca in the cytosol. Lysophospholipase L1 (2-acylglycerophosphoethanolamine, n-C18:0) (periplasm) (EC 3.1.1.5), encoded by SCY59910.1 or SCX89102.1.
- Isohexadecanoyllipoteichoic acid (n=24), linked, unsubstituted + 24 UDP-glucose <=> Isohexadecanoyllipoteichoic acid (n=24), linked, glucose substituted + 24 UDP in the cytosol. isohexadecanoyl-lipoteichoic acid synthesis (n=24), linked, glucose substituted (EC 2.4.1.52), encoded by SCY42686.1.
- fa3 + ATP + CoA => fa3coa + PPi + AMP in the cytosol. FACOAL150(ISO) (EC 6.2.1.3), encoded by SCY69079.1 or SCY70778.1.
- 1,2-diisopentadecanoyl-sn-glycerol 3-phosphate + CTP => PPi + H+ + CDP-1,2-diisopentadecanoylglycerol in the cytosol. isopentadecanoyl-phosphatidate cytidylyltransferase (EC 2.7.7.41), encoded by SCY55051.1.
- 3-Hydroxyisobutyrate + NAD <=> 3-Oxo-2-methylpropanoate + NADH + H+ in the cytosol. 3-Hydroxy-2-methylpropanoate:NAD+ oxidoreductase (EC 1.1.1.31), encoded by SCY04786.1.
- phosphatidylserine ditetradec-7-enoyl + 2 H+ => phosphatidylethanolamine ditetradec-7-enoyl + CO2 in the cytosol. Phosphatidylserine decarboxylase (n-C14:1) (EC 4.1.1.65), encoded by SCX90768.1.
- 2-tetradec-7-enoyl-sn-glycerol 3-phosphate + H2O => 2 H+ + Glycerol-3-phosphate + tetradecenoate in the cytosol. Lysophospholipase L2 (2-acylglycerophosphotidate, n-C14:1) (EC 3.1.1.5), encoded by SCY59910.1 or SCX89102.1.
- three disacharide linked murein units (tetrapeptide crosslinked tetrapeptide (A2pm->D-ala) & tetrapeptide corsslinked tetrapeptide (A2pm->D-ala)) (middle of chain) + H2O <=> three disacharide linked murein units (tetrapeptide crosslinked tetrapeptide (A2pm->D-ala), one uncrosslinked tetrapaptide) (middle of chain) in the cytosol. murein D,D-endopeptidase (murein4px4px4p) (periplasm), encoded by SCY67781.1 or SCX90210.1 or SCY66682.1 or SCY13829.1 or SCY30321.1.
- 6-methyl-3-oxo-heptanoyl-ACP + NADPH + H+ <=> 6-methyl-3-hydroxy-heptanoyl-ACP + NADP in the cytosol. 6-methyl-3-oxo-heptanoyl-ACP:NADP+ oxidoreductase (EC 1.1.1.0), encoded by SCX97022.1 or SCY05791.1.
- ATP + NH3 + Undecaprenyl-diphospho-N-acetylmuramoyl--N-acetylglucosamine-L-ala-D-glu-meso-2-6-diaminopimeloyl-D-ala-D-ala => Undecaprenyl-diphospho-N-acetylmuramoyl-(N-acetylglucosamine)-L-alanyl-D-glutaminyl-meso-2,6-diaminopimeloyl-D-alanyl-D-alanine + ADP + Phosphate + H+ in the cytosol. Undecaprenyl-diphospho-N-acetylmuramoyl-(N-acetylglucosamine)- (EC 6.3.1.2), encoded by SCY36198.1.
- phosphatidylserine dioctadec-11-enoyl + 2 H+ => phosphatidylethanolamine dioctadec-11-enoyl + CO2 in the cytosol. Phosphatidylserine decarboxylase (n-C18:1) (EC 4.1.1.65), encoded by SCX90768.1.
- Diisoheptadecanoylphosphatidylserine + 2 H+ => Diisoheptadecanoylphosphatidylethanolamine + CO2 in the cytosol. isoheptadecanoyl-phosphatidylserine decarboxylase (EC 4.1.1.65), encoded by SCX90768.1.
- (R)-3-hydroxy-cis-myristol-7-eoyl-[acyl-carrier protein] <=> trans-3-cis-7-myristoleoyl-[acyl-carrier protein] + H2O in the cytosol. 3-hydroxyacyl-[acyl-carrier-protein] dehydratase (n-C14:1) (EC 4.2.1.61), encoded by SCY31680.1.
- 8-methyl-3-oxo-decanoyl-ACP + NADPH + H+ <=> 8-methyl-3-hydroxy-decanoyl-ACP + NADP in the cytosol. 8-methyl-3-oxo-decanoyl-ACP:NADP+ oxidoreductase (EC 1.1.1.0), encoded by SCX97022.1 or SCY05791.1.
- 4-methyl-3-oxo-hexanoyl-ACP + NADPH + H+ <=> 4-methyl-3-hydroxy-hexanoyl-ACP + NADP in the cytosol. 4-methyl-3-oxo-hexanoyl-ACP:NADP+ oxidoreductase (EC 1.1.1.0), encoded by SCX97022.1 or SCY05791.1.
- H2O + NAD + AIR <=> NADH + 2 Formate + 4 H+ + 4-Amino-5-phosphomethyl-2-methylpyrimidine in the cytosol. 4-amino-2-methyl-5-phosphomethylpyrimidine synthetase, encoded by SCY18982.1.
- 1,2-diisoheptadecanoyl-sn-glycerol 3-phosphate + CTP => PPi + H+ + CDP-1,2-diisoheptadecanoylglycerol in the cytosol. isoheptadecanoyl-phosphatidate cytidylyltransferase (EC 2.7.7.41), encoded by SCY55051.1.
- 10-methyl-3-oxo-dodecanoyl-ACP + NADPH + H+ <=> 10-methyl-3-hydroxy-dodecanoyl-ACP + NADP in the cytosol. 10-methyl-3-oxo-dodecanoyl-ACP:NADP+ oxidoreductase (EC 1.1.1.0), encoded by SCX97022.1 or SCY05791.1.
- 12-methyl-3-oxo-tridecanoyl-ACP + NADPH + H+ <=> 12-methyl-3-hydroxy-tridecanoyl-ACP + NADP in the cytosol. 12-methyl-3-oxo-tridecanoyl-ACP:NADP+ oxidoreductase (EC 1.1.1.0), encoded by SCX97022.1 or SCY05791.1.
- ATP + PPi + H+ <=> ADP + Triphosphate in the cytosol. polyphosphate kinase (EC 2.7.4.1), encoded by SCX85685.1.
- Triphosphate + AMP <=> ADP + PPi in the cytosol. adenylate kinase (Inorganic triphosphate), encoded by SCY56590.1.
- H2O + TTP => PPi + 2 H+ + dTMP in the cytosol. Nucleoside triphosphate pyrophosphorylase (dttp) (EC 3.6.1.-), encoded by SCY09977.1.
- 2-Oxobutyrate + 2-Hydroxyethyl-ThPP <=> TPP + 2-Aceto-2-hydroxybutanoate in the cytosol. (S)-2-Aceto-2-hydroxybutanoate pyruvate-lyase (carboxylating) (EC 2.2.1.6), encoded by (SCY71059.1 or SCX83339.1) and (SCY30150.1 or SCY74455.1 or SCY71075.1).
- 5-Hydroxyisourate + H2O => CO2 + H+ + (R)-Allantoin in the cytosol. rxn04132, no gene assigned.
- H2O + 5-Hydroxyisourate => Allantoin + CO2 + H+ in the cytosol. rxn04133, no gene assigned.
- NH3 + Glyoxalate => Iminoglycine + H2O in the cytosol. RXN-13329, no gene assigned.
- Succinylbenzoyl-CoA => CoA + 1-4-Dihydroxy-2-naphthoate in the cytosol. O-Succinylbenzoyl-CoA 1,4-dihydroxy-2-naphthoate-lyase (EC 4.1.3.36), no gene assigned.
- H2O + 30 UDP-glucose + 30 UDP-N-acetyl-D-galactosamine => 30 UDP + 30 H+ + 30 UMP + tcam in the cytosol. TECA4S, no gene assigned.
- ATP + H2CO3 + AIR => ADP + Phosphate + H+ + 5'-Phosphoribosyl-4-carboxy-5-aminoimidazole in the cytosol. NCAIR synthetase and NCAIR mutase, no gene assigned.
- Dethiobiotin + H2O + ATP + 2 NAD + H2S => 2 NADH + PPi + AMP + 3 H+ + BIOT in the cytosol. Biotin synthase, no gene assigned.
- 1,2-Diacyl-sn-glycerol dioctadecanoyl + UDP-glucose => Monoglucosyl-1,2 distearoylglycerol + UDP in the cytosol. stearoyl-UDP-glucosyltransferase (monoglucosyl), no gene assigned.
- UDP-glucose + Monoglucosyl-1,2 distearoylglycerol => UDP + Diglucosyl-1,2 distearoylglycerol in the cytosol. stearoyl-UDP-glucosyltransferase (diglucosyl), no gene assigned.
- Diglucosyl-1,2 distearoylglycerol + 24 CDPglycerol => 24 CMP + 24 H+ + Stearoyllipoteichoic acid (n=24), linked, unsubstituted in the cytosol. stearoyl-lipoteichoic acid synthesis (n=24), linked, unsubstituted (EC 2.7.8.12), no gene assigned.
- Stearoyllipoteichoic acid (n=24), linked, unsubstituted + 24 UDP-glucose <=> Stearoyllipoteichoic acid (n=24), linked, glucose substituted + 24 UDP in the cytosol. stearoyl-lipoteichoic acid synthesis (n=24), linked, glucose substituted (EC 2.4.1.52), encoded by SCY42686.1.
- 24 UDP-N-acetylglucosamine + Stearoyllipoteichoic acid (n=24), linked, unsubstituted => 24 UDP + Stearoyllipoteichoic acid (n=24), linked, N-acetyl-D-glucosamine in the cytosol. stearoyl-lipoteichoic acid synthesis (n=24), linked, N-acetylglucosamine substituted (EC 2.7.8.-), no gene assigned.
- Fumarate + 2-Demethylmenaquinol 8 => Succinate + 2-Demethylmenaquinone 8 in the cytosol. fumarate reductase (EC 1.3.99.1), no gene assigned.
- ATP + 1,2-Diacyl-sn-glycerol dioctadecanoyl => ADP + 1,2-dioctadecanoyl-sn-glycerol 3-phosphate in the cytosol. diacylglycerol kinase (n-C18:0) (EC 2.7.1.107), no gene assigned.
- 1,2-dioctadecanoyl-sn-glycerol 3-phosphate + CTP => CDP-1,2-dioctadecanoylglycerol + PPi + H+ in the cytosol. CDP-diacylglycerol synthetase (n-C18:0) (EC 2.7.7.41), encoded by SCY55051.1.
- H2O + Adenosine 3-5-bisphosphate => Phosphate + AMP in the cytosol. Adenosine 3',5'-bisphosphate 3'-phosphohydrolase (EC 3.1.3.7), no gene assigned.
- 45 CDPglycerol + N-Acetyl-beta-D-mannosaminyl-1,4-N-acetyl-D- glucosaminyldiphosphoundecaprenol => 45 CMP + 45 H+ + Prenol-45n teichoic acid in the cytosol. CDP-glycerol:poly(glycerophosphate) glycerophosphotransferase (EC 2.7.8.12), no gene assigned.
- Prenol-45n teichoic acid + 45 UDP-glucose <=> 45 UDP + Prenol-45n teichoic acid-glucose substituted in the cytosol. Poly(glycerol-phosphate) alpha-glucosyltransferase (EC 2.4.1.52), encoded by SCY42686.1.
- H2O + (2R)-2-azaniumyl-4-{[(2R)-2-azaniumyl-2-carboxylatoethyl]sulfanyl}butanoate => L-Cysteine + L-Homoserine in the cytosol. CYSTATHIONASE-RXN, no gene assigned.
- H2O + AIR => 2 Formate + 4 H+ + 4-Amino-5-phosphomethyl-2-methylpyrimidine in the cytosol. 4-amino-2-methyl-5-phosphomethylpyrimidine synthetase, no gene assigned.
- NADP + Chlorophyll b => NADPH + O2 + 7(1)-Hydroxychlorophyll a in the cytosol. RXN-7678, no gene assigned.
- H2CO3 + Holo-[carboxylase] + ATP => Carboxybiotin-carboxyl-carrier protein + ADP + Phosphate + H+ in the cytosol. biotin-carboxyl-carrier-protein:carbon-dioxide ligase (ADP-forming) (EC 6.3.4.14), encoded by SCY31727.1 and SCY31662.1.
- Acetyl-CoA + Carboxybiotin-carboxyl-carrier protein => Malonyl-CoA + Holo-[carboxylase] in the cytosol. Acetyl-CoA:carbon-dioxide ligase (ADP-forming) (EC 6.4.1.2), encoded by (SCY31624.1 or SCY72883.1) and (SCY31635.1 or SCY72883.1).